One subsystem of Nocardioides sp. T5 (Dengtongchu/Genome-metabolic-model), a genome-scale metabolic model of Nocardioides sp. T5: 33 reactions and 31 genes.
The model file names no subsystems; reactions are grouped by the subsystem or pathway that their identifiers have in BiGG, VMH, KEGG or MetaCyc, so a group may be only a fragment of its pathway.

1. Acetylglutamate kinase, EC 2.7.2.8
   N-Acetyl-L-glutamate + ATP → N-Acetyl-L-glutamyl 5-phosphate + ADP  (cytosol)
   Genes: XPB92597_1
   Rhea 14629, 14630; KEGG R02649; MetaNetX MNXR95256

2. N-acetyl-g-glutamyl-phosphate reductase, EC 1.2.1.38
   N-Acetyl-L-glutamate 5-semialdehyde + NADP+ + Phosphate ⇌ N-Acetyl-L-glutamyl 5-phosphate + H+ + NADPH  (cytosol)
   Genes: XPB92599_1
   Rhea 21588, 21589; KEGG R03443; MetaNetX MNXR95530

3. Acetylornithine deacetylase, EC 3.5.1.14, 3.5.1.16
   N2-Acetyl-L-ornithine + H2O → Acetate + Ornithine  (cytosol)
   Genes: XPB92624_1 or XPB95454_1
   Rhea 15941, 15942; KEGG R00669; MetaNetX MNXR95377

4. Ornithine carbamoyltransferase, EC 2.1.3.3
   Carbamoyl phosphate + Ornithine ⇌ L-Citrulline + H+ + Phosphate  (cytosol)
   Genes: XPB92595_1
   Rhea 19513, 19514; KEGG R01398; MetaNetX MNXR102137

5. Argininosuccinate synthase, EC 6.3.4.5
   L-Aspartate + ATP + L-Citrulline → AMP + N(omega)-(L-Arginino)succinate + H+ + Diphosphate  (cytosol)
   Genes: XPB92593_1
   Rhea 10932, 10933; KEGG R01954; MetaNetX MNXR138060

6. Argininosuccinate lyase, EC 4.3.2.1
   N(omega)-(L-Arginino)succinate ⇌ L-Arginine + Fumarate  (cytosol)
   Genes: XPB92592_1 or XPB92593_1
   Rhea 24020, 24021; KEGG R01086; MetaNetX MNXR138059

7. Arginine racemase
   L-Arginine ⇌ D-Arginine  (cytosol)

8. Ornithine transaminase, EC 2.6.1.13
   2-Oxoglutarate + Ornithine ⇌ L-Glutamate 5-semialdehyde + L-Glutamate  (cytosol)
   Genes: XPB94707_1 or XPB95952_1
   Rhea 25160, 25161; KEGG R00667; MetaNetX MNXR102220

9. Acetylornithine transaminase, EC 2.6.1.11
   N2-Acetyl-L-ornithine + 2-Oxoglutarate ⇌ N-Acetyl-L-glutamate 5-semialdehyde + L-Glutamate  (cytosol)
   Genes: XPB92596_1 or XPB94707_1 or XPB94905_1 or XPB95952_1
   Rhea 18049, 18050; KEGG R02283; MetaNetX MNXR95388

10. Glutamate 5-kinase, EC 2.7.2.11
   ATP + L-Glutamate → ADP + L-Glutamate 5-phosphate  (cytosol)
   Genes: XPB93236_1
   Rhea 14877, 14878; KEGG R00239; MetaNetX MNXR100277

11. Glutamate-5-semialdehyde dehydrogenase, EC 1.2.1.41
   L-Glutamate 5-phosphate + H+ + NADPH → L-Glutamate 5-semialdehyde + NADP+ + Phosphate  (cytosol)
   Genes: XPB95947_1
   Rhea 19541, 19542; KEGG R03313; MetaNetX MNXR99896

12. Glutamate 5 semialdehyde dehydrogenase, EC 1.2.1.41
   L-Glutamate 5-phosphate + H+ + NADH → L-Glutamate 5-semialdehyde + NAD+ + Phosphate  (cytosol)
   Genes: XPB95947_1
   MetaNetX MNXR99898

13. Aminopeptidase (pro-gly)
   H2O + L-Prolinylglycine → Glycine + L-Proline  (cytosol)
   Genes: XPB92437_1 or XPB93444_1
   Rhea 28799, 28800; MetaNetX MNXR95829

14. Proline dehydrogenase, EC 1.5.-.-, 1.5.99.8
   FAD + L-Proline → 1-Pyrroline-5-carboxylate + FADH2 + H+  (cytosol)
   Genes: XPB96624_1
   Rhea 26124, 26125; KEGG R10507; MetaNetX MNXR103187

15. 1-pyrroline-5-carboxylate dehydrogenase, EC 1.2.1.88, 1.5.1.12
   1-Pyrroline-5-carboxylate + 2 H2O + NAD+ → L-Glutamate + H+ + NADH  (cytosol)
   Genes: XPB93430_1
   Rhea 16417, 16418; KEGG R00707; MetaNetX MNXR102301

16. Pyrroline-5-carboxylate reductase, EC 1.5.1.2
   1-Pyrroline-5-carboxylate + 2 H+ + NADPH → NADP+ + L-Proline  (cytosol)
   Genes: XPB95000_1
   Rhea 14109, 14110; KEGG R01251; MetaNetX MNXR102302

17. PROR
   L-Proline ⇌ D-Proline + H+  (cytosol)

18. Pyrroline-5-carboxylate reductase(nadh), EC 1.5.1.2, 1.5.99.8
   1-Pyrroline-5-carboxylate + 2 H+ + NADH → NAD+ + L-Proline  (cytosol)
   Genes: XPB95000_1
   Rhea 14105, 14106; KEGG R01248; MetaNetX MNXR102303

19. Carbamoyl-phosphate synthase (glutamine-hydrolysing), EC 6.3.5.5
   2 ATP + L-Glutamine + H2O + Bicarbonate → 2 ADP + Carbamoyl phosphate + L-Glutamate + 2 H+ + Phosphate  (cytosol)
   Genes: XPB92390_1 and XPB92391_1
   Rhea 18633, 18634; KEGG R00575; MetaNetX MNXR96485

20. Oxoarginine decarboxylase, EC 4.1.1.75
   2-Oxoarginine + H+ → CO2 + 4-Guanidinobutanal  (cytosol)
   Rhea 11340, 11341; KEGG R03178; MetaNetX MNXR102132

21. 4 Guanidinobutanoate, EC 1.2.1.54
   4-Guanidinobutanal + H2O + NAD+ → 4 Guanidinobutanoate + 2 H+ + NADH  (cytosol)
   Rhea 14381, 14382; KEGG R03177; MetaNetX MNXR100083

22. 4-Guanidinobutanoate amidinohydrolase, EC 3.5.3.7
   4 Guanidinobutanoate + H2O → 4-Aminobutanoate + Urea  (cytosol)
   Genes: XPB94708_1
   Rhea 19501, 19502; KEGG R01990; MetaNetX MNXR100467

23. 4-aminobutyrate transaminase, EC 2.6.1.19
   4-Aminobutanoate + 2-Oxoglutarate → L-Glutamate + Succinic semialdehyde  (cytosol)
   Genes: XPB94707_1 or XPB94905_1 or XPB95244_1
   Rhea 23352, 23353; KEGG R01648; MetaNetX MNXR95186

24. Succinate-semialdehyde dehydrogenase (NAD), EC 1.2.1.16, 1.2.1.24
   H2O + NAD+ + Succinic semialdehyde → 2 H+ + NADH + Succinate  (cytosol)
   Genes: XPB94917_1 or XPB95243_1 or XPB95362_1
   Rhea 13217, 13218; KEGG R00713; MetaNetX MNXR104540

25. Succinate-semialdehyde dehydrogenase (NADP), EC 1.2.1.16, 1.2.1.79
   H2O + NADP+ + Succinic semialdehyde → 2 H+ + NADPH + Succinate  (cytosol)
   Genes: XPB94917_1 or XPB95243_1 or XPB95362_1
   Rhea 13213, 13214; KEGG R00714; MetaNetX MNXR104541

26. Putrescine acetyltransferase, EC 2.3.1.57
   Acetyl-CoA + Putrescine → N Acetylputrescine + CoA + H+  (cytosol)
   Genes: XPB92905_1
   Rhea 25181, 25182; KEGG R01154; MetaNetX MNXR103335

27. N acetylputrescine oxygen oxireductase  deaminating, EC 1.4.3.4
   N Acetylputrescine + H2O + O2 → Hydrogen peroxide + N4 Acetylaminobutanal + Ammonium  (cytosol)
   KEGG R04025; MetaNetX MNXR95900

28. N4 AcetylaminobutanalNAD oxidoreductase, EC 1.2.1.3
   H2O + N4 Acetylaminobutanal + NAD+ → 4 Acetamidobutanoate + 2 H+ + NADH  (cytosol)
   Genes: XPB94449_1 or XPB95484_1
   Rhea 31231, 31232; KEGG R05050; MetaNetX MNXR101805

29. Putrescine Transaminase, EC 2.6.1.29, 2.6.1.82
   2-Oxoglutarate + Putrescine → 4-Aminobutanal + L-Glutamate  (cytosol)
   Genes: XPB94707_1 or XPB95252_1
   Rhea 23816, 23817; KEGG R01155; MetaNetX MNXR103337

30. Aminobutyraldehyde dehydrogenase, EC 1.2.1.-, 1.2.1.19, 1.2.1.3
   4-Aminobutanal + H2O + NAD+ → 4-Aminobutanoate + 2 H+ + NADH  (cytosol)
   Genes: XPB94449_1 or XPB95250_1 or XPB95484_1
   Rhea 19105, 19106; KEGG R02549; MetaNetX MNXR95191

31. 2-keto-4-methylthiobutyrate transamination
   2-keto-4-methylthiobutyrate + L-Glutamine + 2 H+ → L-Glutamate + L-Methionine  (cytosol)
   MetaNetX MNXR105128

32. Glutathionylspermidine amidase, EC 3.5.1.-, 3.5.1.78
   Glutathionylspermidine + H2O → Reduced glutathione + Spermidine  (cytosol)
   Genes: XPB94575_1
   Rhea 17173, 17174; KEGG R01918; MetaNetX MNXR100437

33. Glutathionylspermidine synthetase, EC 6.3.1.8, 6.3.1.9
   ATP + Reduced glutathione + Spermidine → ADP + Glutathionylspermidine + H+ + Phosphate  (cytosol)
   Genes: XPB94575_1
   Rhea 21272, 21273; KEGG R01917; MetaNetX MNXR100438

Subsystem: Arginine and proline metabolism